Pathway: 2-Oxocarboxylic acid metabolism - Bacteroides sp. CACC 737
KEGG pathway bace01210
Organism: Bacteroides sp. CACC 737 (Prokaryotes > Bacteria > Bacteroidota > Bacteroides)
Derived from the reference map by orthology, which does not show that the pathway is active here.
Only part of this genome's gene assignments is listed here.
Class: Pathway map

2-Oxocarboxylic acids, also called 2-oxo acids and alpha-keto acids, are the most elementary set of metabolites that includes pyruvate (2-oxopropanoate), 2-oxobutanoate, oxaloacetate (2-oxosuccinate) and 2-oxoglutarate. This diagram illustrates the architecture of chain extension and modification reaction modules for 2-oxocarboxylic acids. The chain extension module RM001 is a tricarboxylic pathway where acetyl-CoA derived carbon is used to extend the chain length by one. The chain modification modules RM002 (including RM032) and RM033, together with a reductive amination step (RC00006 or RC00036), generate basic and branched-chain amino acids, respectively. The modification module RM030 is used in the biosynthesis of glucosinolates, a class of plant secondary metabolites, for conversion to oxime followed by addition of thio-glucose moiety. Furthermore, the chain extension from 2-oxoadipate to 2-oxosuberate is followed by coenzyme B biosynthesis in methonogenic archaea.

Valine/isoleucine biosynthesis, pyruvate => valine / 2-oxobutanoate => isoleucine (module M00019, complete in this genome)
Step 1: Pyruvate => (S)-2-Acetolactate. (S)-2-Acetolactate + CO2 <=> 2 Pyruvate (R00226, EC 2.2.1.6). Catalysed by acetolactate synthase I/II/III large subunit: ilvB (H1A11_11770); acetolactate synthase I/III small subunit: ilvN (H1A11_11765).
Step 2: (S)-2-Acetolactate <=> 3-Hydroxy-3-methyl-2-oxobutanoic acid (R05071, EC 1.1.1.86). Catalysed by ketol-acid reductoisomerase: ilvC (H1A11_11755).
Step 3: 3-Hydroxy-3-methyl-2-oxobutanoic acid => (R)-2,3-Dihydroxy-3-methylbutanoate. (R)-2,3-Dihydroxy-3-methylbutanoate + NADP+ <=> 3-Hydroxy-3-methyl-2-oxobutanoic acid + NADPH + H+ (R04440, EC 1.1.1.86). Catalysed by ketol-acid reductoisomerase: ilvC.
  Alternative to steps 2-3: (S)-2-Acetolactate => (R)-2,3-Dihydroxy-3-methylbutanoate. (R)-2,3-Dihydroxy-3-methylbutanoate + NADP+ <=> (S)-2-Acetolactate + NADPH + H+ (R04439, EC 1.1.1.86). Catalysed by ketol-acid reductoisomerase: ilvC.
Step 4: (R)-2,3-Dihydroxy-3-methylbutanoate => 3-Methyl-2-oxobutanoic acid. (R)-2,3-Dihydroxy-3-methylbutanoate <=> 3-Methyl-2-oxobutanoic acid + H2O (R04441, EC 4.2.1.9). Catalysed by dihydroxy-acid dehydratase: ilvD (H1A11_11775).
Step 5: 3-Methyl-2-oxobutanoic acid <=> L-Valine. L-Valine + 2-Oxoglutarate <=> 3-Methyl-2-oxobutanoic acid + L-Glutamate (R01214, EC 2.6.1.42). Catalysed by branched-chain amino acid aminotransferase: H1A11_12590.
Step 6: New starting compound: 2-Oxobutanoate => (S)-2-Aceto-2-hydroxybutanoate. Pyruvate + 2-Oxobutanoate <=> (S)-2-Aceto-2-hydroxybutanoate + CO2 (R08648, EC 2.2.1.6). Catalysed by acetolactate synthase I/II/III large subunit: ilvB; acetolactate synthase I/III small subunit: ilvN.
Step 7: (S)-2-Aceto-2-hydroxybutanoate <=> (R)-3-Hydroxy-3-methyl-2-oxopentanoate (R05069, EC 1.1.1.86). Catalysed by ketol-acid reductoisomerase: ilvC.
Step 8: (R)-3-Hydroxy-3-methyl-2-oxopentanoate => (R)-2,3-Dihydroxy-3-methylpentanoate. (R)-2,3-Dihydroxy-3-methylpentanoate + NADP+ <=> (R)-3-Hydroxy-3-methyl-2-oxopentanoate + NADPH + H+ (R05068, EC 1.1.1.86). Catalysed by ketol-acid reductoisomerase: ilvC.
Step 9: (R)-2,3-Dihydroxy-3-methylpentanoate => (S)-3-Methyl-2-oxopentanoic acid. (R)-2,3-Dihydroxy-3-methylpentanoate <=> (S)-3-Methyl-2-oxopentanoic acid + H2O (R05070, EC 4.2.1.9). Catalysed by dihydroxy-acid dehydratase: ilvD.
Step 10: (S)-3-Methyl-2-oxopentanoic acid <=> L-Isoleucine. L-Isoleucine + 2-Oxoglutarate <=> (S)-3-Methyl-2-oxopentanoic acid + L-Glutamate (R02199, EC 2.6.1.42). Catalysed by branched-chain amino acid aminotransferase: H1A11_12590.

Citrate cycle, first carbon oxidation, oxaloacetate => 2-oxoglutarate (module M00010, complete in this genome)
Step 1: Oxaloacetate + Acetyl-CoA => Citrate. Reaction R00351.
Step 2: Citrate => Isocitrate. Reaction R01325 then R01900 or R01324.
Step 3: Isocitrate => 2-Oxoglutarate. Isocitrate + NADP+ <=> Oxalosuccinate + NADPH + H+ (R01899, EC 1.1.1.42). Catalysed by isocitrate dehydrogenase: icd (H1A11_11740). Then: Oxalosuccinate <=> 2-Oxoglutarate + CO2 (R00268, EC 1.1.1.42). Catalysed by isocitrate dehydrogenase: icd. Alternatively: Isocitrate + NADP+ <=> 2-Oxoglutarate + CO2 + NADPH + H+ (R00267, EC 1.1.1.42). Catalysed by isocitrate dehydrogenase: icd.

Isoleucine biosynthesis, pyruvate => 2-oxobutanoate (module M00535, complete in this genome)
Step 1: Pyruvate => (R)-2-Methylmalate. Reaction R07399.
Step 2: (R)-2-Methylmalate => 2-Methylmaleate. (R)-2-Methylmalate <=> 2-Methylmaleate + H2O (R03896, EC 4.2.1.35). Catalysed by 3-isopropylmalate/(R)-2-methylmalate dehydratase large subunit: leuC (H1A11_01760); 3-isopropylmalate/(R)-2-methylmalate dehydratase small subunit: leuD (H1A11_01765).
Step 3: 2-Methylmaleate => D-erythro-3-Methylmalate. 2-Methylmaleate + H2O <=> D-erythro-3-Methylmalate (R03898, EC 4.2.1.35). Catalysed by 3-isopropylmalate/(R)-2-methylmalate dehydratase large subunit: leuC; 3-isopropylmalate/(R)-2-methylmalate dehydratase small subunit: leuD.
Step 4: D-erythro-3-Methylmalate => 2-Oxobutanoate. 2-Oxobutanoate + CO2 + NADH + H+ <=> D-erythro-3-Methylmalate + NAD+ (R00994, EC 1.1.1.85). Catalysed by 3-isopropylmalate dehydrogenase: leuB (H1A11_01780).

Leucine biosynthesis, 2-oxoisovalerate => 2-oxoisocaproate (module M00432, complete in this genome)
Step 1: 3-Methyl-2-oxobutanoic acid + Acetyl-CoA => alpha-Isopropylmalate. Reaction R01213.
Step 2: alpha-Isopropylmalate => (2R,3S)-3-Isopropylmalate. alpha-Isopropylmalate <=> 2-Isopropylmaleate + H2O (R03968, EC 4.2.1.33). Catalysed by 3-isopropylmalate/(R)-2-methylmalate dehydratase large subunit: leuC; 3-isopropylmalate/(R)-2-methylmalate dehydratase small subunit: leuD. Then: (2R,3S)-3-Isopropylmalate <=> 2-Isopropylmaleate + H2O (R04001, EC 4.2.1.33). Catalysed by 3-isopropylmalate/(R)-2-methylmalate dehydratase large subunit: leuC; 3-isopropylmalate/(R)-2-methylmalate dehydratase small subunit: leuD.
Step 3: (2R,3S)-3-Isopropylmalate => 4-Methyl-2-oxopentanoate. (2R,3S)-3-Isopropylmalate + NAD+ <=> (2S)-2-Isopropyl-3-oxosuccinate + NADH + H+ (R04426, EC 1.1.1.85). Catalysed by 3-isopropylmalate dehydrogenase: leuB. Then: 4-Methyl-2-oxopentanoate + CO2 <=> (2S)-2-Isopropyl-3-oxosuccinate (R01652). Non-enzymatic.

Pyruvate oxidation, pyruvate => acetyl-CoA (module M00307, complete in this genome)
Step 1: Pyruvate + Thiamin diphosphate => 2-(alpha-Hydroxyethyl)thiamine diphosphate. Pyruvate + Thiamin diphosphate <=> 2-(alpha-Hydroxyethyl)thiamine diphosphate + CO2 (R00014, EC 2.2.1.6). Catalysed by acetolactate synthase I/II/III large subunit: ilvB; acetolactate synthase I/III small subunit: ilvN.
Step 2: 2-(alpha-Hydroxyethyl)thiamine diphosphate + Enzyme N6-(lipoyl)lysine => [Dihydrolipoyllysine-residue acetyltransferase] S-acetyldihydrolipoyllysine + Thiamin diphosphate. Reaction R03270.
Step 3: [Dihydrolipoyllysine-residue acetyltransferase] S-acetyldihydrolipoyllysine => Acetyl-CoA + Enzyme N6-(dihydrolipoyl)lysine. Reaction R02569.
  Alternative to steps 1-3: Pyruvate => Acetyl-CoA. Pyruvate + CoA + NAD+ <=> Acetyl-CoA + CO2 + NADH + H+ (R00209, EC 1.2.1.104). Catalysed by dihydrolipoyl dehydrogenase: lpdA (H1A11_15660). Alternatively: 2 Reduced ferredoxin + Acetyl-CoA + CO2 + 2 H+ <=> 2 Oxidized ferredoxin + Pyruvate + CoA (R01196, EC 1.2.7.1). Catalysed by pyruvate-ferredoxin/flavodoxin oxidoreductase: nifJ (H1A11_01985). Alternatively: Pyruvate + CoA + Oxidized flavodoxin <=> Acetyl-CoA + CO2 + Reduced flavodoxin (R10866, EC 1.2.8.1). Catalysed by pyruvate-ferredoxin/flavodoxin oxidoreductase: nifJ.
Step 4: Enzyme N6-(dihydrolipoyl)lysine => Enzyme N6-(lipoyl)lysine. Enzyme N6-(dihydrolipoyl)lysine + NAD+ <=> Enzyme N6-(lipoyl)lysine + NADH + H+ (R07618, EC 1.8.1.4). Catalysed by dihydrolipoyl dehydrogenase: lpdA.

Further reactions
  N-Acetyl-L-glutamate => N-Acetyl-L-glutamate 5-phosphate. ATP + N-Acetyl-L-glutamate <=> ADP + N-Acetyl-L-glutamate 5-phosphate (R02649, EC 2.7.2.8). Catalysed by acetylglutamate kinase: argB (H1A11_16635).
  N-Acetylornithine => L-Ornithine. N-Acetylornithine + H2O <=> Acetate + L-Ornithine (R00669, EC 3.5.1.16). Catalysed by acetylornithine deacetylase: H1A11_14190.
  4-Phospho-L-aspartate => L-Aspartate 4-semialdehyde. L-Aspartate 4-semialdehyde + Orthophosphate + NADP+ <=> 4-Phospho-L-aspartate + NADPH + H+ (R02291, EC 1.2.1.11). Catalysed by aspartate-semialdehyde dehydrogenase: H1A11_13785.
  Links 2-Oxoglutarate + L-Phenylalanine and L-Glutamate + Phenylpyruvate. L-Phenylalanine + 2-Oxoglutarate <=> Phenylpyruvate + L-Glutamate (R00694, EC 2.6.1.1). Catalysed by aspartate aminotransferase: H1A11_08325.
  Links 2-Oxoglutarate + L-Tyrosine and L-Glutamate + 3-(4-Hydroxyphenyl)pyruvate. L-Tyrosine + 2-Oxoglutarate <=> 3-(4-Hydroxyphenyl)pyruvate + L-Glutamate (R00734, EC 2.6.1.1). Catalysed by aspartate aminotransferase: H1A11_08325.
  2-Oxoglutarate => Succinyl-CoA. 2-Oxoglutarate + CoA + NAD+ <=> Succinyl-CoA + CO2 + NADH + H+ (R08549, EC 1.2.1.105). Catalysed by dihydrolipoyl dehydrogenase: lpdA.
  2-Oxoadipate => Glutaryl-CoA. 2-Oxoadipate + CoA + NAD+ <=> Glutaryl-CoA + CO2 + NADH + H+ (R01933, EC 1.2.1.-). Catalysed by dihydrolipoyl dehydrogenase: lpdA.
  3-Methyl-2-oxobutanoic acid => 2-Methylpropanoyl-CoA. 3-Methyl-2-oxobutanoic acid + CoA + NAD+ <=> 2-Methylpropanoyl-CoA + CO2 + NADH + H+ (R01210, EC 1.2.1.25). Catalysed by dihydrolipoyl dehydrogenase: lpdA.
  2-Oxobutanoate <=> (S)-2-Aminobutanoate. (S)-2-Aminobutanoate + 2-Oxoglutarate <=> 2-Oxobutanoate + L-Glutamate (R10991, EC 2.6.1.42). Catalysed by branched-chain amino acid aminotransferase: H1A11_12590.
  (S)-3-Methyl-2-oxopentanoic acid => (S)-2-Methylbutanoyl-CoA. (S)-3-Methyl-2-oxopentanoic acid + CoA + NAD+ <=> (S)-2-Methylbutanoyl-CoA + CO2 + NADH + H+ (R03171, EC 1.2.1.25). Catalysed by dihydrolipoyl dehydrogenase: lpdA.
  Oxaloacetate <=> L-Aspartate. L-Aspartate + 2-Oxoglutarate <=> Oxaloacetate + L-Glutamate (R00355, EC 2.6.1.1). Catalysed by aspartate aminotransferase: H1A11_08325.
  alpha-Isopropylmalate => (2R,3S)-3-Isopropylmalate. (2R,3S)-3-Isopropylmalate <=> alpha-Isopropylmalate (R10170, EC 4.2.1.33). Catalysed by 3-isopropylmalate/(R)-2-methylmalate dehydratase large subunit: leuC; 3-isopropylmalate/(R)-2-methylmalate dehydratase small subunit: leuD.
  (2R,3S)-3-Isopropylmalate => 4-Methyl-2-oxopentanoate. (2R,3S)-3-Isopropylmalate + NAD+ <=> 4-Methyl-2-oxopentanoate + CO2 + NADH + H+ (R10052, EC 1.1.1.85). Catalysed by 3-isopropylmalate dehydrogenase: leuB.
  4-Methyl-2-oxopentanoate <=> L-Leucine. L-Leucine + 2-Oxoglutarate <=> 4-Methyl-2-oxopentanoate + L-Glutamate (R01090, EC 2.6.1.42). Catalysed by branched-chain amino acid aminotransferase: H1A11_12590.
  4-Methyl-2-oxopentanoate => 3-Methylbutanoyl-CoA. 4-Methyl-2-oxopentanoate + CoA + NAD+ <=> 3-Methylbutanoyl-CoA + CO2 + NADH + H+ (R01651, EC 1.2.1.25). Catalysed by dihydrolipoyl dehydrogenase: lpdA.
  2-(2'-Methylthio)ethylmalic acid <=> 3-(2'-Methylthio)ethylmalic acid (R08620, EC 4.2.1.170). Catalysed by 3-isopropylmalate/(R)-2-methylmalate dehydratase large subunit: leuC.
  Links 2-Oxo-5-methylthiopentanoic acid and Homomethionine. 2-Oxo-5-methylthiopentanoic acid + L-Amino acid <=> Homomethionine + 2-Oxo acid (R08622, EC 2.6.1.-). Catalysed by branched-chain amino acid aminotransferase: H1A11_12590.
  2-(3'-Methylthio)propylmalic acid <=> 3-(3'-Methylthio)propylmalic acid (R08624, EC 4.2.1.170). Catalysed by 3-isopropylmalate/(R)-2-methylmalate dehydratase large subunit: leuC.
  Links 2-Oxo-6-methylthiohexanoic acid and Dihomomethionine. 2-Oxo-6-methylthiohexanoic acid + L-Amino acid <=> Dihomomethionine + 2-Oxo acid (R08626, EC 2.6.1.-). Catalysed by branched-chain amino acid aminotransferase: H1A11_12590.
  2-(4'-Methylthio)butylmalic acid <=> 3-(4'-Methylthio)butylmalic acid (R08628, EC 4.2.1.170). Catalysed by 3-isopropylmalate/(R)-2-methylmalate dehydratase large subunit: leuC.
  2-(5'-Methylthio)pentylmalic acid <=> 3-(5'-Methylthio)pentylmalic acid (R08634, EC 4.2.1.170). Catalysed by 3-isopropylmalate/(R)-2-methylmalate dehydratase large subunit: leuC.
  2-(6'-Methylthio)hexylmalic acid <=> 3-(6'-Methylthio)hexylmalic acid (R08641, EC 4.2.1.170). Catalysed by 3-isopropylmalate/(R)-2-methylmalate dehydratase large subunit: leuC.
  2-(7'-Methylthio)heptylmalic acid <=> 3-(7'-Methylthio)heptylmalic acid (R08645, EC 4.2.1.170). Catalysed by 3-isopropylmalate/(R)-2-methylmalate dehydratase large subunit: leuC.

Modules complete in this genome
  Valine/isoleucine biosynthesis, pyruvate => valine / 2-oxobutanoate => isoleucine (M00019)
  Citrate cycle, first carbon oxidation, oxaloacetate => 2-oxoglutarate (M00010)
  Isoleucine biosynthesis, pyruvate => 2-oxobutanoate (M00535)
  Leucine biosynthesis, 2-oxoisovalerate => 2-oxoisocaproate (M00432)
  Pyruvate oxidation, pyruvate => acetyl-CoA (M00307)
